fatty acid salvage in an organism or community that the file does not name
Subsystem of GCA_006742065.1 (dienerlab/2026_strain_course), a genome-scale metabolic model of an organism or community that the file does not name. It holds 91 reactions and 5 genes.

- CoA + 3-Oxoadipyl-CoA -> Acetyl-CoA + Succinyl-CoA in the cytosol. Succinyl-CoA:acetyl-CoA C-acyltransferase (EC 2.3.1.16, 2.3.1.9), encoded by AP019716_1_414.
- Acetyl-CoA + Propionyl-CoA <-> CoA + 2-Methylacetoacetyl-CoA in the cytosol. acetyl-CoA:propanoyl-CoA 2-C-acetyltransferase (EC 2.3.1.16, 2.3.1.9), encoded by AP019716_1_414.
- Acetyl-CoA + Butyryl-CoA <-> CoA + 3-Oxohexanoyl-CoA in the cytosol. butanoyl-CoA:acetyl-CoA C-butanoyltransferase (EC 2.3.1.16, 2.3.1.9), encoded by AP019716_1_414.
- NAD + (S)-Hydroxyhexanoyl-CoA <-> H+ + NADH + 3-Oxohexanoyl-CoA in the cytosol. (S)-Hydroxyhexanoyl-CoA:NAD+ oxidoreductase (EC 1.1.1.35), encoded by AP019716_1_321.
- Acetyl-CoA + Octanoyl-CoA <-> CoA + 3-Oxodecanoyl-CoA in the cytosol. Octanoyl-CoA:acetyl-CoA C-acyltransferase (EC 2.3.1.16, 2.3.1.9), encoded by AP019716_1_414.
- NAD + (S)-Hydroxydecanoyl-CoA <-> H+ + NADH + 3-Oxodecanoyl-CoA in the cytosol. (S)-Hydroxydecanoyl-CoA:NAD+ oxidoreductase (EC 1.1.1.35), encoded by AP019716_1_321.
- Acetyl-CoA + Myristoyl-CoA <-> CoA + 3-Oxopalmitoyl-CoA in the cytosol. myristoyl-CoA:acetylCoA C-myristoyltransferase (EC 2.3.1.16, 2.3.1.9), encoded by AP019716_1_414.
- NAD + (S)-3-Hydroxyhexadecanoyl-CoA <-> H+ + NADH + 3-Oxopalmitoyl-CoA in the cytosol. (S)-3-Hydroxyhexadecanoyl-CoA:NAD+ oxidoreductase (EC 1.1.1.35), encoded by AP019716_1_321.
- Acetyl-CoA + Decanoyl-CoA <-> CoA + 3-Oxododecanoyl-CoA in the cytosol. Decanoyl-CoA:acetyl-CoA C-acyltransferase (EC 2.3.1.16, 2.3.1.9), encoded by AP019716_1_414.
- NAD + (S)-3-Hydroxydodecanoyl-CoA <-> H+ + NADH + 3-Oxododecanoyl-CoA in the cytosol. (S)-3-Hydroxydodecanoyl-CoA:NAD+ oxidoreductase (EC 1.1.1.35), encoded by AP019716_1_321.
- Acetyl-CoA + Hexanoyl-CoA <-> CoA + 3-Oxooctanoyl-CoA in the cytosol. Hexanoyl-CoA:acetyl-CoA C-acyltransferase (EC 2.3.1.16, 2.3.1.9), encoded by AP019716_1_414.
- NAD + (S)-Hydroxyoctanoyl-CoA <-> H+ + NADH + 3-Oxooctanoyl-CoA in the cytosol. (S)-Hydroxyoctanoyl-CoA:NAD+ oxidoreductase (EC 1.1.1.35), encoded by AP019716_1_321.
- CoA + Benzoyl acetyl-CoA <-> H+ + Acetyl-CoA + Benzoyl-CoA in the cytosol. rxn03796 (EC 2.3.1.16, 2.3.1.9), encoded by AP019716_1_414.
- Acetyl-CoA + Acyl-CoA <-> CoA + 3-Oxoacyl-CoA in the cytosol. Acyl-CoA:acetyl-CoA C-acyltransferase (EC 2.3.1.16, 2.3.1.9), encoded by AP019716_1_414.
- NAD + (S)-3-Hydroxyacyl-CoA <-> H+ + NADH + 3-Oxoacyl-CoA in the cytosol. (3S)-3-Hydroxyacyl-CoA:NAD+ oxidoreductase (EC 1.1.1.35), encoded by AP019716_1_321.
- Acetyl-CoA + Lauroyl-CoA <-> CoA + 3-Oxotetradecanoyl-CoA in the cytosol. Lauroyl-CoA:acetyl-CoA C-acyltransferase (EC 2.3.1.16, 2.3.1.9), encoded by AP019716_1_414.
- H+ + NADH + 3-Oxotetradecanoyl-CoA -> NAD + (S)-3-Hydroxytetradecanoyl-CoA in the cytosol. (S)-3-Hydroxytetradecanoyl-CoA:NAD+ oxidoreductase (EC 1.1.1.35), encoded by AP019716_1_321.
- (S)-3-Hydroxytetradecanoyl-CoA <-> H2O + (2E)-Tetradecenoyl-CoA in the cytosol. (S)-3-Hydroxytetradecanoyl-CoA hydro-lyase (EC 4.2.1.74), encoded by AP019716_1_317.
- H+ + FAD + Myristoyl-CoA <-> FADH2 + (2E)-Tetradecenoyl-CoA in the cytosol. Tetradecanoyl-CoA:(acceptor) 2,3-oxidoreductase (EC 1.3.8.7), encoded by AP019716_1_2097 or AP019716_1_318.
- Acetyl-CoA + OPC6-CoA <-> CoA + 3-Oxo-OPC8-CoA in the cytosol. rxn07681 (EC 2.3.1.16, 2.3.1.9), encoded by AP019716_1_414.
- NAD + 3-Hydroxy-OPC8-CoA <-> H+ + NADH + 3-Oxo-OPC8-CoA in the cytosol. rxn07680 (EC 1.1.1.35), encoded by AP019716_1_321.
- Acetyl-CoA + OPC4-CoA <-> CoA + 3-Oxo-OPC6-CoA in the cytosol. rxn07685 (EC 2.3.1.16, 2.3.1.9), encoded by AP019716_1_414.
- NAD + 3-Hydroxy-OPC6-CoA <-> H+ + NADH + 3-Oxo-OPC6-CoA in the cytosol. rxn07684 (EC 1.1.1.35), encoded by AP019716_1_321.
- Acetyl-CoA + (+)-7-Isojasmonic acid CoA <-> CoA + 3-Oxo-OPC4-CoA in the cytosol. rxn07689 (EC 2.3.1.16, 2.3.1.9), encoded by AP019716_1_414.
- NAD + 3-Hydroxy-OPC4-CoA <-> H+ + NADH + 3-Oxo-OPC4-CoA in the cytosol. rxn07688 (EC 1.1.1.35), encoded by AP019716_1_321.
- Acetyl-CoA + (4Z,7Z,10Z,13Z,16Z,19Z)-Docosahexaenoyl-CoA <-> CoA + (6Z,9Z,12Z,15Z,18Z,21Z)-3-Oxotetracosahexa-6,9,12,15,18,21-enoyl-CoA in the cytosol. rxn07727 (EC 2.3.1.16, 2.3.1.9), encoded by AP019716_1_414.
- Acetyl-CoA + (4Z,7Z,10Z,13Z,16Z)-Docosapentaenoyl-CoA <-> CoA + (6Z,9Z,12Z,15Z,18Z)-3-Oxotetracosapenta-6,9,12,15,18-enoyl-CoA in the cytosol. rxn07743 (EC 2.3.1.16, 2.3.1.9), encoded by AP019716_1_414.
- CoA + 7-Methyl-3-oxo-6-octenoyl-CoA <-> Acetyl-CoA + 5-Methylhex-4-enoyl-CoA in the cytosol. 7-methyl-3-oxo-6-octenoyl-CoA:acetyl-CoA C-acyltransferase (EC 2.3.1.16, 2.3.1.9), encoded by AP019716_1_414.
- CoA + 5-Methyl-3-oxo-4-hexenoyl-CoA <-> H+ + Acetyl-CoA + Dimethylacryloyl-CoA in the cytosol. 3-methylcrotonyl-CoA:acetyl-CoA C-acyltransferase (EC 2.3.1.16, 2.3.1.9), encoded by AP019716_1_414.
- ATP + CoA + Butyrate -> PPi + H+ + AMP + Butyryl-CoA in the cytosol. Butanoate:CoA ligase (AMP-forming) (EC 6.2.1.2, 6.2.1.3), no gene assigned.
- ATP + CoA + Palmitate -> PPi + H+ + AMP + Palmitoyl-CoA in the cytosol. Palmitate:CoA ligase (AMP-forming) (EC 6.2.1.2, 6.2.1.3), no gene assigned.
- H+ + FAD + Palmitoyl-CoA -> FADH2 + (2E)-Hexadecenoyl-CoA in the cytosol. Palmitoyl-CoA:oxygen 2-oxidoreductase (EC 1.3.8.7), encoded by AP019716_1_2097 or AP019716_1_318.
- (S)-3-Hydroxyhexadecanoyl-CoA <-> H2O + (2E)-Hexadecenoyl-CoA in the cytosol. (S)-3-Hydroxyhexadecanoyl-CoA hydro-lyase (EC 4.2.1.74), encoded by AP019716_1_317.
- NAD + (S)-3-Hydroxybutyryl-CoA <-> H+ + NADH + Acetoacetyl-CoA in the cytosol. (S)-3-Hydroxybutanoyl-CoA:NAD+ oxidoreductase (EC 1.1.1.35), encoded by AP019716_1_321.
- H+ + FAD + Isovaleryl-CoA -> FADH2 + Dimethylacryloyl-CoA in the cytosol. 3-Methylbutanoyl-CoA:(acceptor) 2,3-oxidoreductase (EC 1.3.8.4), encoded by AP019716_1_2097 or AP019716_1_318.
- (S)-3-Hydroxydodecanoyl-CoA <-> H2O + (2E)-Dodecenoyl-CoA in the cytosol. (S)-3-Hydroxydodecanoyl-CoA hydro-lyase (EC 4.2.1.74), encoded by AP019716_1_317.
- H+ + FAD + Lauroyl-CoA <-> FADH2 + (2E)-Dodecenoyl-CoA in the cytosol. Lauroyl-CoA:(acceptor) 2,3-oxidoreductase (EC 1.3.8.7), encoded by AP019716_1_2097 or AP019716_1_318.
- (S)-Hydroxydecanoyl-CoA <-> H2O + (2E)-Decenoyl-CoA in the cytosol. (S)-Hydroxydecanoyl-CoA hydro-lyase (EC 4.2.1.74), encoded by AP019716_1_317.
- H+ + FAD + Decanoyl-CoA <-> FADH2 + (2E)-Decenoyl-CoA in the cytosol. Decanoyl-CoA:(acceptor) 2,3-oxidoreductase (EC 1.3.8.7), encoded by AP019716_1_2097 or AP019716_1_318.
- (S)-Hydroxyoctanoyl-CoA <-> H2O + (2E)-Octenoyl-CoA in the cytosol. (S)-Hydroxyoctanoyl-CoA hydro-lyase (EC 4.2.1.74), encoded by AP019716_1_317.
- H+ + FAD + Octanoyl-CoA <-> FADH2 + (2E)-Octenoyl-CoA in the cytosol. Octanoyl-CoA:oxygen 2-oxidoreductase (EC 1.3.8.7), encoded by AP019716_1_2097 or AP019716_1_318.
- (S)-Hydroxyhexanoyl-CoA <-> H2O + (2E)-Hexenoyl-CoA in the cytosol. (S)-Hydroxyhexanoyl-CoA hydro-lyase (EC 4.2.1.74), encoded by AP019716_1_317.
- H+ + FAD + Hexanoyl-CoA <-> FADH2 + (2E)-Hexenoyl-CoA in the cytosol. Hexanoyl-CoA:(acceptor) 2,3-oxidoreductase (EC 1.3.8.1), encoded by AP019716_1_2097 or AP019716_1_318.
- NAD + 3alpha,7alpha,24-Trihydroxy-5beta-cholestanoyl-CoA <-> H+ + NADH + 3alpha,7alpha-Dihydroxy-5beta-24-oxocholestanoyl-CoA in the cytosol. 3alpha,7alpha,24-trihydroxy-5beta-cholestanoyl-CoA:NAD+ oxidoreductase (EC 1.1.1.35), encoded by AP019716_1_321.
- CoA + 3alpha,7alpha-Dihydroxy-5beta-24-oxocholestanoyl-CoA -> Propionyl-CoA + Chenodeoxyglycocholoyl-CoA in the cytosol. acetyl-CoA C-acyltransferase, putative / 3-ketoacyl-CoA thiolase, putative (EC 2.3.1.16, 2.3.1.9), encoded by AP019716_1_414.
- 2 H+ + FAD + Propionyl-CoA -> Acrylyl-CoA + FADH2 in the cytosol. Propanoyl-CoA:(acceptor) 2,3-oxidoreductase (EC 1.3.8.1), encoded by AP019716_1_2097 or AP019716_1_318.
- 2 H+ + Propionyl-CoA + Electron-transferring flavoprotein -> Acrylyl-CoA + Reduced electron-transferring flavoprotein in the cytosol. Propanoyl-CoA:(acceptor) 2,3-oxidoreductase (EC 1.3.8.7), encoded by AP019716_1_2097 or AP019716_1_318.
- NAD + 3alpha,7alpha,12alpha,24-Tetrahydroxy-5beta-cholestanoyl-CoA <-> H+ + NADH + 3alpha,7alpha,12alpha-Trihydroxy-5beta-24-oxocholestanoyl-CoA in the cytosol. 3alpha,7alpha,12alpha,24-tetrahydroxy-5beta-cholestanoyl-CoA:NAD+ oxidoreductase (EC 1.1.1.35), encoded by AP019716_1_321.
- NAD + (24R,25R)-3alpha,7alpha,12alpha,24-Tetrahydroxy-5beta-cholestan-26- oyl-CoA <-> H+ + NADH + 3alpha,7alpha,12alpha-Trihydroxy-5beta-24-oxocholestanoyl-CoA in the cytosol. 3alpha,7alpha,12alpha,24-tetrahydroxy-5beta-cholestanoyl-CoA:NAD+ oxidoreductase (EC 1.1.1.35), encoded by AP019716_1_321.
- NAD + (Hydroxymethylphenyl)succinyl-CoA <-> H+ + NADH + Benzoylsuccinyl-CoA in the cytosol. (3S)-3-Hydroxyacyl-CoA:NAD+ oxidoreductase (EC 1.1.1.35), encoded by AP019716_1_321.
- H+ + NADH + 3-Oxoadipyl-CoA -> NAD + (3S)-3-Hydroxyadipyl-CoA in the cytosol. (S)-3-hydroxyacyl-CoA:NAD+ oxidoreductase (EC 1.1.1.35), encoded by AP019716_1_321.
- ATP + CoA + fa1 -> PPi + AMP + fa1coa in the cytosol. FACOAL140(ISO) (EC 6.2.1.2, 6.2.1.3), no gene assigned.
- ATP + CoA + fa4 -> PPi + AMP + fa4coa in the cytosol. FACOAL150(anteiso) (EC 6.2.1.2, 6.2.1.3), no gene assigned.
- ATP + CoA + fa3 -> PPi + AMP + fa3coa in the cytosol. FACOAL150(ISO) (EC 6.2.1.2, 6.2.1.3), no gene assigned.
- ATP + CoA + fa6 -> PPi + AMP + fa6coa in the cytosol. FACOAL160(ISO) (EC 6.2.1.2, 6.2.1.3), no gene assigned.
- ATP + CoA + fa12 -> PPi + AMP + fa12coa in the cytosol. FACOAL170(anteiso) (EC 6.2.1.2, 6.2.1.3), no gene assigned.
- ATP + CoA + fa11 -> PPi + AMP + fa11coa in the cytosol. FACOAL170(ISO) (EC 6.2.1.2, 6.2.1.3), no gene assigned.
- ATP + CoA + Myristic acid -> PPi + H+ + AMP + Myristoyl-CoA in the cytosol. acyl-coenzyme A ligase (EC 6.2.1.2, 6.2.1.3), no gene assigned.
- (S)-3-Hydroxyacyl-CoA <-> H2O + trans-2-Enoyl-CoA in the cytosol. (3S)-3-Hydroxyacyl-CoA hydro-lyase (EC 4.2.1.74), encoded by AP019716_1_317.
- 3-Hydroxy-OPC8-CoA <-> H2O + trans-2-Enoyl-OPC8-CoA in the cytosol. rxn07679 (EC 4.2.1.74), encoded by AP019716_1_317.
- 3-Hydroxy-OPC6-CoA <-> H2O + trans-2-Enoyl-OPC6-CoA in the cytosol. rxn07683 (EC 4.2.1.74), encoded by AP019716_1_317.
- 3-Hydroxy-OPC4-CoA <-> H2O + trans-2-Enoyl-OPC4-CoA in the cytosol. rxn07687 (EC 4.2.1.74), encoded by AP019716_1_317.
- NAD + 3-Hydroxy-5-methylhex-4-enoyl-CoA <-> H+ + NADH + 5-Methyl-3-oxo-4-hexenoyl-CoA in the cytosol. 3-hydroxy-5-methylhex-4-enoyl-CoA:NAD+ oxidoreductase (EC 1.1.1.35), encoded by AP019716_1_321.
- ATP [cytosol] + CoA [cytosol] + H+ [extracellular space] + Decanoate [extracellular space] -> PPi [cytosol] + 2 H+ [cytosol] + AMP [cytosol] + Decanoyl-CoA [cytosol]. fatty-acid-CoA ligase (decanoate transport via vectoral Co-A coupling) (EC 6.2.1.2, 6.2.1.3), no gene assigned.
- ATP [cytosol] + CoA [cytosol] + H+ [extracellular space] + ddca [extracellular space] -> PPi [cytosol] + 2 H+ [cytosol] + AMP [cytosol] + Lauroyl-CoA [cytosol]. fatty-acid-CoA ligase (dodecanoate transport via vectoral Co-A coupling) (EC 6.2.1.2, 6.2.1.3), no gene assigned.
- ATP [cytosol] + CoA [cytosol] + H+ [extracellular space] + Myristic acid [extracellular space] -> PPi [cytosol] + 2 H+ [cytosol] + AMP [cytosol] + Myristoyl-CoA [cytosol]. fatty-acid-CoA ligase (tetradecanoate transport via vectoral Co-A coupling) (EC 6.2.1.2, 6.2.1.3), no gene assigned.
- ATP [cytosol] + CoA [cytosol] + H+ [extracellular space] + tetradecenoate [extracellular space] -> PPi [cytosol] + H+ [cytosol] + AMP [cytosol] + Tetradecenoyl-CoA [cytosol]. fatty-acid-CoA ligase (tetradecenoate transport via vectoral Co-A coupling) (EC 6.2.1.2, 6.2.1.3), no gene assigned.
- ATP [cytosol] + CoA [cytosol] + H+ [extracellular space] + Palmitate [extracellular space] -> PPi [cytosol] + 2 H+ [cytosol] + AMP [cytosol] + Palmitoyl-CoA [cytosol]. fatty-acid-CoA ligase (hexadecanoate transport via vectoral Co-A coupling) (EC 6.2.1.2, 6.2.1.3), no gene assigned.
- ATP [cytosol] + CoA [cytosol] + H+ [extracellular space] + hexadecenoate [extracellular space] -> PPi [cytosol] + H+ [cytosol] + AMP [cytosol] + Hexadecenoyl-CoA [cytosol]. fatty-acid-CoA ligase (hexadecenoate transport via vectoral Co-A coupling) (EC 6.2.1.2, 6.2.1.3), no gene assigned.
- ATP [cytosol] + CoA [cytosol] + H+ [extracellular space] + ocdca [extracellular space] -> PPi [cytosol] + 2 H+ [cytosol] + AMP [cytosol] + strcoa [cytosol]. fatty-acid-CoA ligase (octadecanoate transport via vectoral Co-A coupling) (EC 6.2.1.2, 6.2.1.3), no gene assigned.
- 2 H+ + FAD + strcoa -> FADH2 + (2E)-Octadecenoyl-CoA in the cytosol. acyl-CoA dehydrogenase (octadecanoyl-CoA) (EC 1.3.8.7), encoded by AP019716_1_2097 or AP019716_1_318.
- ATP [cytosol] + CoA [cytosol] + H+ [extracellular space] + octadecenoate [extracellular space] -> PPi [cytosol] + H+ [cytosol] + AMP [cytosol] + Octadecenoyl-CoA [cytosol]. fatty-acid-CoA ligase (octadecenoate transport via vectoral Co-A coupling) (EC 6.2.1.2, 6.2.1.3), no gene assigned.
- ATP [cytosol] + CoA [cytosol] + H+ [extracellular space] + Hexanoate [extracellular space] -> PPi [cytosol] + 2 H+ [cytosol] + AMP [cytosol] + Hexanoyl-CoA [cytosol]. fatty-acid-CoA ligase (hexanoate transport via vectoral Co-A coupling) (EC 6.2.1.2, 6.2.1.3), no gene assigned.
- ATP [cytosol] + CoA [cytosol] + H+ [extracellular space] + octanoate [extracellular space] -> PPi [cytosol] + 2 H+ [cytosol] + AMP [cytosol] + Octanoyl-CoA [cytosol]. fatty-acid-CoA ligase (octanoate transport via vectoral Co-A coupling) (EC 6.2.1.2, 6.2.1.3), no gene assigned.
- NAD + (S)-3-Hydroxyoctadecanoyl-CoA -> H+ + NADH + 3-Oxostearoyl-CoA in the cytosol. 3-hydroxyacyl-CoA dehydrogenase (3-oxooctadecanoyl-CoA) (EC 1.1.1.35), encoded by AP019716_1_321.
- CoA + 3-Oxostearoyl-CoA -> H+ + Acetyl-CoA + Palmitoyl-CoA in the cytosol. 3-ketoacyl-CoA thiolase (EC 2.3.1.16, 2.3.1.9), encoded by AP019716_1_414.
- ATP + CoA + octanoate -> PPi + H+ + AMP + Octanoyl-CoA in the cytosol. octanoyl-CoA ligase (EC 6.2.1.2, 6.2.1.3), no gene assigned.
- ATP + CoA + octadecynoate -> PPi + AMP + Octadecynoyl-CoA in the cytosol. fatty-acid--CoA ligase (octadecynoate) (EC 6.2.1.2, 6.2.1.3), no gene assigned.
- ATP + CoA + ocdca -> PPi + H+ + AMP + strcoa in the cytosol. acyl-coenzyme A ligase (EC 6.2.1.2, 6.2.1.3), no gene assigned.
- ATP + CoA + ddca -> PPi + H+ + AMP + Lauroyl-CoA in the cytosol. acyl-coenzyme A ligase (EC 6.2.1.2, 6.2.1.3), no gene assigned.
- ATP + CoA + Decanoate -> PPi + H+ + AMP + Decanoyl-CoA in the cytosol. fatty-acid--CoA ligase (decanoate), peroxisomal (EC 6.2.1.2, 6.2.1.3), no gene assigned.
- ATP + CoA + Fatty acid (Iso-C16:1) <-> PPi + H+ + AMP + Iso-C16:1 CoA in the cytosol. fatty-acid--CoA ligase (Iso-C16:1) (EC 6.2.1.2, 6.2.1.3), no gene assigned.
- ATP + CoA + Fatty acid (Anteiso-C17:1) <-> PPi + H+ + AMP + Anteiso-C17:1 CoA in the cytosol. fatty-acid--CoA ligase (anteiso-C17:1) (EC 6.2.1.2, 6.2.1.3), no gene assigned.
- ATP + CoA + Fatty acid (Iso-C17:1) <-> PPi + H+ + AMP + Iso-C17:1 CoA in the cytosol. fatty-acid--CoA ligase (Iso-C17:1) (EC 6.2.1.2, 6.2.1.3), no gene assigned.
- ATP + CoA + fa1 -> PPi + AMP + Iso-C14:0 CoA in the cytosol. fatty-acid--CoA ligase (Iso-C14:0) (EC 6.2.1.2, 6.2.1.3), no gene assigned.
- ATP + CoA + fa4 -> PPi + AMP + Anteiso-C15:0 CoA in the cytosol. fatty-acid--CoA ligase (anteiso-C15:0) (EC 6.2.1.2, 6.2.1.3), no gene assigned.
- ATP + CoA + fa3 -> PPi + AMP + Iso-C15:0 CoA in the cytosol. fatty-acid--CoA ligase (Iso-C15:0) (EC 6.2.1.2, 6.2.1.3), no gene assigned.
- ATP + CoA + fa6 -> PPi + AMP + Iso-C16:0 CoA in the cytosol. fatty-acid--CoA ligase (Iso-C16:0) (EC 6.2.1.2, 6.2.1.3), no gene assigned.
- ATP + CoA + fa11 -> PPi + AMP + Iso-C17:0 CoA in the cytosol. fatty-acid--CoA ligase (Iso-C17:0) (EC 6.2.1.2, 6.2.1.3), no gene assigned.
- ATP + CoA + Oleate -> PPi + H+ + AMP + cis-octadec-9-enoyl-coa in the cytosol. acyl coa transferase (c18:1(c9)) (EC 6.2.1.2, 6.2.1.3), no gene assigned.
- NAD + (2R)-3-hydroxy-2-methylpropanoate <-> H+ + NADH + (2S)-2-methyl-3-oxopropanoate in the cytosol. 3-Hydroxy-2-methylpropanoate:NAD+ oxidoreductase (EC 1.1.1.35), encoded by AP019716_1_321.

Genes: AP019716_1_414, AP019716_1_2097, AP019716_1_318, AP019716_1_321, AP019716_1_317